Thiamine metabolism - Pseudomonas sp. HN11
KEGG pathway pshn00730
Organism: Pseudomonas sp. HN11 (Prokaryotes > Bacteria > other Gammaproteobacteria > Pseudomonas)
Derived from the reference map by orthology, which does not show that the pathway is active here.
Only part of this genome's gene assignments is listed here.
Class: Metabolism > Metabolism of cofactors and vitamins

Reactions
Adenylyl-[sulfur-carrier protein] => Thiocarboxy-[sulfur-carrier protein]. [Enzyme]-S-sulfanylcysteine + Adenylyl-[sulfur-carrier protein] + Reduced acceptor <=> AMP + Thiocarboxy-[sulfur-carrier protein] + [Enzyme]-cysteine + Acceptor (R07461, EC 2.8.1.4). Catalysed by tRNA uracil 4-sulfurtransferase: thiI (LVW35_01665).
Thiamin monophosphate => Thiamin diphosphate. ATP + Thiamin monophosphate <=> ADP + Thiamin diphosphate (R00617, EC 2.7.4.16). Catalysed by thiamine-monophosphate kinase: thiL (LVW35_25400).
Glycine => Iminoglycine. Glycine + Oxygen <=> Iminoglycine + Hydrogen peroxide (R07463, EC 1.4.3.19). Catalysed by glycine oxidase: thiO (LVW35_03810).
